ecModel_batch (SysBioChalmers/EnzymeConstrained_humanModels): Arachidonic acid metabolism (part 2 of 3)
Organism: Homo sapiens
538 reactions and 59 genes.

167. (No21) (HMR_1065No21)
   pmet_HMR_1065 [cytosol] + 4.5612e-06 prot_Q9UHK6 [extracellular] -> 9,10-epoxy-(6Z,12Z)-octadecadienoic acid [cytosol] + acetyl-CoA [cytosol] + AMP [cytosol] + H2O2 [cytosol] + NADH [cytosol] + PPi [cytosol]
   Genes: AMACR

168. (No2) (HMR_0950No2)
   2.1786e-05 prot_Q16678 [extracellular] + pmet_HMR_0950 [cytosol] -> 11,12-EET [cytosol] + H2O [cytosol] + NADP+ [cytosol]
   Genes: CYP1B1

169. (No3) (HMR_0950No3)
   2.1786e-05 prot_P04798 [extracellular] + pmet_HMR_0950 [cytosol] -> 11,12-EET [cytosol] + H2O [cytosol] + NADP+ [cytosol]
   Genes: CYP1A1

170. (No4) (HMR_0950No4)
   2.1786e-05 prot_Q7Z449 [extracellular] + pmet_HMR_0950 [cytosol] -> 11,12-EET [cytosol] + H2O [cytosol] + NADP+ [cytosol]
   Genes: CYP2U1

171. (No5) (HMR_0950No5)
   2.1786e-05 prot_Q96SQ9 [extracellular] + pmet_HMR_0950 [cytosol] -> 11,12-EET [cytosol] + H2O [cytosol] + NADP+ [cytosol]
   Genes: CYP2S1

172. (arm) (arm_HMR_0951)
   arachidonate + FADH2 + O2 -> pmet_HMR_0951  (cytosol)
   Genes: CYP2E1 or CYP1B1 or CYP1A1 or CYP2U1 or CYP2S1

173. (No1) (HMR_0951No1)
   1.7147e-05 prot_P05181 [extracellular] + pmet_HMR_0951 [cytosol] -> 11,12-EET [cytosol] + FAD [cytosol] + H2O [cytosol]
   Genes: CYP2E1

174. (No2) (HMR_0951No2)
   2.2694e-06 prot_Q16678 [extracellular] + pmet_HMR_0951 [cytosol] -> 11,12-EET [cytosol] + FAD [cytosol] + H2O [cytosol]
   Genes: CYP1B1

175. (No3) (HMR_0951No3)
   2.2694e-06 prot_P04798 [extracellular] + pmet_HMR_0951 [cytosol] -> 11,12-EET [cytosol] + FAD [cytosol] + H2O [cytosol]
   Genes: CYP1A1

176. (No4) (HMR_0951No4)
   2.2694e-06 prot_Q7Z449 [extracellular] + pmet_HMR_0951 [cytosol] -> 11,12-EET [cytosol] + FAD [cytosol] + H2O [cytosol]
   Genes: CYP2U1

177. (No5) (HMR_0951No5)
   2.2694e-06 prot_Q96SQ9 [extracellular] + pmet_HMR_0951 [cytosol] -> 11,12-EET [cytosol] + FAD [cytosol] + H2O [cytosol]
   Genes: CYP2S1

178. (arm) (arm_HMR_0954)
   arachidonate + H+ + NADPH + O2 -> pmet_HMR_0954  (cytosol)
   Genes: CYP2E1 or CYP1B1 or CYP1A1 or CYP2U1 or CYP2S1

179. (No1) (HMR_0954No1)
   1.177e-05 prot_P05181 [extracellular] + pmet_HMR_0954 [cytosol] -> 14,15-EET [cytosol] + H2O [cytosol] + NADP+ [cytosol]
   Genes: CYP2E1

180. (No1) (HMR_0957No1)
   14,15-EET [cytosol] + H2O [cytosol] + 0.00020745 prot_P07099 [extracellular] -> 14,15-DHET [cytosol]
   Genes: EPHX1

181. (arm) (arm_HMR_1068)
   14,15-EET + ATP + CoA + 2 H2O + NAD+ + O2 -> pmet_HMR_1068  (cytosol)
   Genes: ACAA1 or HSD17B10 or HADHA or ACOX3 or ACOT7 or ACOT8 or ACOT2 or ECHS1 or SLC27A1 or HSD17B4 or HADHB or HADH or SLC27A3 or AASDH or ACOX1 or ACSF2 or SLC27A4 or ACAA2 or ACSF3 or ACOT4 or AMACR

182. (No1) (HMR_1068No1)
   1.8769e-05 prot_P09110 [extracellular] + pmet_HMR_1068 [cytosol] -> 12,13-epoxy-(6Z,9Z)-octadecadienoic acid [cytosol] + acetyl-CoA [cytosol] + AMP [cytosol] + H2O2 [cytosol] + NADH [cytosol] + PPi [cytosol]
   Genes: ACAA1

183. (arm) (arm_HMR_1069)
   12,13-epoxy-(6Z,9Z)-octadecadienoic acid + ATP + CoA + 2 H2O + NAD+ + O2 -> pmet_HMR_1069  (cytosol)
   Genes: ACAA1 or HSD17B10 or HADHA or ACOX3 or ACOT7 or ACOT8 or ACOT2 or ECHS1 or SLC27A1 or HSD17B4 or HADHB or HADH or SLC27A3 or AASDH or ACOX1 or ACSF2 or SLC27A4 or ACAA2 or ACSF3 or ACOT4 or AMACR

184. (No1) (HMR_1069No1)
   1.8769e-05 prot_P09110 [extracellular] + pmet_HMR_1069 [cytosol] -> 10,11-epoxy-(4Z,7Z)-hexadecadienoic acid [cytosol] + acetyl-CoA [cytosol] + AMP [cytosol] + 2 H+ [cytosol] + H2O2 [cytosol] + NADH [cytosol] + PPi [cytosol]
   Genes: ACAA1

185. (arm) (arm_HMR_1070)
   10,11-epoxy-(4Z,7Z)-hexadecadienoic acid + ATP + CoA + H+ + 2 H2O + NAD+ + O2 -> pmet_HMR_1070  (cytosol)
   Genes: ACAA1 or HSD17B10 or HADHA or ACOX3 or ACOT7 or ACOT8 or ACOT2 or ECHS1 or SLC27A1 or HSD17B4 or HADHB or HADH or SLC27A3 or AASDH or ACOX1 or ACSF2 or SLC27A4 or ACAA2 or ACSF3 or ACOT4 or AMACR

186. (No1) (HMR_1070No1)
   1.8769e-05 prot_P09110 [extracellular] + pmet_HMR_1070 [cytosol] -> 8,9-epoxy-(5Z)-tetradecenoic acid [cytosol] + acetyl-CoA [cytosol] + AMP [cytosol] + H2O2 [cytosol] + NADH [cytosol] + PPi [cytosol]
   Genes: ACAA1

187. (No2) (HMR_1070No2)
   1.5288e-07 prot_Q99714 [extracellular] + pmet_HMR_1070 [cytosol] -> 8,9-epoxy-(5Z)-tetradecenoic acid [cytosol] + acetyl-CoA [cytosol] + AMP [cytosol] + H2O2 [cytosol] + NADH [cytosol] + PPi [cytosol]
   Genes: HSD17B10

188. (No3) (HMR_1070No3)
   2.3837e-06 prot_P40939 [extracellular] + pmet_HMR_1070 [cytosol] -> 8,9-epoxy-(5Z)-tetradecenoic acid [cytosol] + acetyl-CoA [cytosol] + AMP [cytosol] + H2O2 [cytosol] + NADH [cytosol] + PPi [cytosol]
   Genes: HADHA

189. (No4) (HMR_1070No4)
   12.8601 prot_O15254 [extracellular] + pmet_HMR_1070 [cytosol] -> 8,9-epoxy-(5Z)-tetradecenoic acid [cytosol] + acetyl-CoA [cytosol] + AMP [cytosol] + H2O2 [cytosol] + NADH [cytosol] + PPi [cytosol]
   Genes: ACOX3

190. (No5) (HMR_1070No5)
   8.4175e-07 prot_O00154 [extracellular] + pmet_HMR_1070 [cytosol] -> 8,9-epoxy-(5Z)-tetradecenoic acid [cytosol] + acetyl-CoA [cytosol] + AMP [cytosol] + H2O2 [cytosol] + NADH [cytosol] + PPi [cytosol]
   Genes: ACOT7

191. (No6) (HMR_1070No6)
   1.5964e-07 prot_O14734 [extracellular] + pmet_HMR_1070 [cytosol] -> 8,9-epoxy-(5Z)-tetradecenoic acid [cytosol] + acetyl-CoA [cytosol] + AMP [cytosol] + H2O2 [cytosol] + NADH [cytosol] + PPi [cytosol]
   Genes: ACOT8

192. (No7) (HMR_1070No7)
   8.4175e-07 prot_P49753 [extracellular] + pmet_HMR_1070 [cytosol] -> 8,9-epoxy-(5Z)-tetradecenoic acid [cytosol] + acetyl-CoA [cytosol] + AMP [cytosol] + H2O2 [cytosol] + NADH [cytosol] + PPi [cytosol]
   Genes: ACOT2

193. (No8) (HMR_1070No8)
   4.9017e-08 prot_P30084 [extracellular] + pmet_HMR_1070 [cytosol] -> 8,9-epoxy-(5Z)-tetradecenoic acid [cytosol] + acetyl-CoA [cytosol] + AMP [cytosol] + H2O2 [cytosol] + NADH [cytosol] + PPi [cytosol]
   Genes: ECHS1

194. (No9) (HMR_1070No9)
   4.6296e-05 prot_Q6PCB7 [extracellular] + pmet_HMR_1070 [cytosol] -> 8,9-epoxy-(5Z)-tetradecenoic acid [cytosol] + acetyl-CoA [cytosol] + AMP [cytosol] + H2O2 [cytosol] + NADH [cytosol] + PPi [cytosol]
   Genes: SLC27A1

195. (No10) (HMR_1070No10)
   1.4172e-06 prot_P51659 [extracellular] + pmet_HMR_1070 [cytosol] -> 8,9-epoxy-(5Z)-tetradecenoic acid [cytosol] + acetyl-CoA [cytosol] + AMP [cytosol] + H2O2 [cytosol] + NADH [cytosol] + PPi [cytosol]
   Genes: HSD17B4

196. (No11) (HMR_1070No11)
   1.8769e-05 prot_P55084 [extracellular] + pmet_HMR_1070 [cytosol] -> 8,9-epoxy-(5Z)-tetradecenoic acid [cytosol] + acetyl-CoA [cytosol] + AMP [cytosol] + H2O2 [cytosol] + NADH [cytosol] + PPi [cytosol]
   Genes: HADHB

197. (No12) (HMR_1070No12)
   1.5288e-07 prot_Q16836 [extracellular] + pmet_HMR_1070 [cytosol] -> 8,9-epoxy-(5Z)-tetradecenoic acid [cytosol] + acetyl-CoA [cytosol] + AMP [cytosol] + H2O2 [cytosol] + NADH [cytosol] + PPi [cytosol]
   Genes: HADH

198. (No13) (HMR_1070No13)
   4.6296e-05 prot_Q5K4L6 [extracellular] + pmet_HMR_1070 [cytosol] -> 8,9-epoxy-(5Z)-tetradecenoic acid [cytosol] + acetyl-CoA [cytosol] + AMP [cytosol] + H2O2 [cytosol] + NADH [cytosol] + PPi [cytosol]
   Genes: SLC27A3

199. (No14) (HMR_1070No14)
   4.6296e-05 prot_Q4L235 [extracellular] + pmet_HMR_1070 [cytosol] -> 8,9-epoxy-(5Z)-tetradecenoic acid [cytosol] + acetyl-CoA [cytosol] + AMP [cytosol] + H2O2 [cytosol] + NADH [cytosol] + PPi [cytosol]
   Genes: AASDH

200. (No15) (HMR_1070No15)
   12.8601 prot_Q15067 [extracellular] + pmet_HMR_1070 [cytosol] -> 8,9-epoxy-(5Z)-tetradecenoic acid [cytosol] + acetyl-CoA [cytosol] + AMP [cytosol] + H2O2 [cytosol] + NADH [cytosol] + PPi [cytosol]
   Genes: ACOX1

201. (No16) (HMR_1070No16)
   4.6296e-05 prot_Q96CM8 [extracellular] + pmet_HMR_1070 [cytosol] -> 8,9-epoxy-(5Z)-tetradecenoic acid [cytosol] + acetyl-CoA [cytosol] + AMP [cytosol] + H2O2 [cytosol] + NADH [cytosol] + PPi [cytosol]
   Genes: ACSF2

202. (No17) (HMR_1070No17)
   4.6296e-05 prot_Q6P1M0 [extracellular] + pmet_HMR_1070 [cytosol] -> 8,9-epoxy-(5Z)-tetradecenoic acid [cytosol] + acetyl-CoA [cytosol] + AMP [cytosol] + H2O2 [cytosol] + NADH [cytosol] + PPi [cytosol]
   Genes: SLC27A4

203. (No18) (HMR_1070No18)
   1.8769e-05 prot_P42765 [extracellular] + pmet_HMR_1070 [cytosol] -> 8,9-epoxy-(5Z)-tetradecenoic acid [cytosol] + acetyl-CoA [cytosol] + AMP [cytosol] + H2O2 [cytosol] + NADH [cytosol] + PPi [cytosol]
   Genes: ACAA2

204. (No19) (HMR_1070No19)
   4.6296e-05 prot_Q4G176 [extracellular] + pmet_HMR_1070 [cytosol] -> 8,9-epoxy-(5Z)-tetradecenoic acid [cytosol] + acetyl-CoA [cytosol] + AMP [cytosol] + H2O2 [cytosol] + NADH [cytosol] + PPi [cytosol]
   Genes: ACSF3

205. (No20) (HMR_1070No20)
   8.4175e-07 prot_Q8N9L9 [extracellular] + pmet_HMR_1070 [cytosol] -> 8,9-epoxy-(5Z)-tetradecenoic acid [cytosol] + acetyl-CoA [cytosol] + AMP [cytosol] + H2O2 [cytosol] + NADH [cytosol] + PPi [cytosol]
   Genes: ACOT4

206. (No21) (HMR_1070No21)
   4.5612e-06 prot_Q9UHK6 [extracellular] + pmet_HMR_1070 [cytosol] -> 8,9-epoxy-(5Z)-tetradecenoic acid [cytosol] + acetyl-CoA [cytosol] + AMP [cytosol] + H2O2 [cytosol] + NADH [cytosol] + PPi [cytosol]
   Genes: AMACR

207. (No2) (HMR_1069No2)
   1.5288e-07 prot_Q99714 [extracellular] + pmet_HMR_1069 [cytosol] -> 10,11-epoxy-(4Z,7Z)-hexadecadienoic acid [cytosol] + acetyl-CoA [cytosol] + AMP [cytosol] + 2 H+ [cytosol] + H2O2 [cytosol] + NADH [cytosol] + PPi [cytosol]
   Genes: HSD17B10

208. (No3) (HMR_1069No3)
   2.3837e-06 prot_P40939 [extracellular] + pmet_HMR_1069 [cytosol] -> 10,11-epoxy-(4Z,7Z)-hexadecadienoic acid [cytosol] + acetyl-CoA [cytosol] + AMP [cytosol] + 2 H+ [cytosol] + H2O2 [cytosol] + NADH [cytosol] + PPi [cytosol]
   Genes: HADHA

209. (No4) (HMR_1069No4)
   12.8601 prot_O15254 [extracellular] + pmet_HMR_1069 [cytosol] -> 10,11-epoxy-(4Z,7Z)-hexadecadienoic acid [cytosol] + acetyl-CoA [cytosol] + AMP [cytosol] + 2 H+ [cytosol] + H2O2 [cytosol] + NADH [cytosol] + PPi [cytosol]
   Genes: ACOX3

210. (No5) (HMR_1069No5)
   8.4175e-07 prot_O00154 [extracellular] + pmet_HMR_1069 [cytosol] -> 10,11-epoxy-(4Z,7Z)-hexadecadienoic acid [cytosol] + acetyl-CoA [cytosol] + AMP [cytosol] + 2 H+ [cytosol] + H2O2 [cytosol] + NADH [cytosol] + PPi [cytosol]
   Genes: ACOT7

211. (No6) (HMR_1069No6)
   1.5964e-07 prot_O14734 [extracellular] + pmet_HMR_1069 [cytosol] -> 10,11-epoxy-(4Z,7Z)-hexadecadienoic acid [cytosol] + acetyl-CoA [cytosol] + AMP [cytosol] + 2 H+ [cytosol] + H2O2 [cytosol] + NADH [cytosol] + PPi [cytosol]
   Genes: ACOT8

212. (No7) (HMR_1069No7)
   8.4175e-07 prot_P49753 [extracellular] + pmet_HMR_1069 [cytosol] -> 10,11-epoxy-(4Z,7Z)-hexadecadienoic acid [cytosol] + acetyl-CoA [cytosol] + AMP [cytosol] + 2 H+ [cytosol] + H2O2 [cytosol] + NADH [cytosol] + PPi [cytosol]
   Genes: ACOT2

213. (No8) (HMR_1069No8)
   4.9017e-08 prot_P30084 [extracellular] + pmet_HMR_1069 [cytosol] -> 10,11-epoxy-(4Z,7Z)-hexadecadienoic acid [cytosol] + acetyl-CoA [cytosol] + AMP [cytosol] + 2 H+ [cytosol] + H2O2 [cytosol] + NADH [cytosol] + PPi [cytosol]
   Genes: ECHS1

214. (No9) (HMR_1069No9)
   4.6296e-05 prot_Q6PCB7 [extracellular] + pmet_HMR_1069 [cytosol] -> 10,11-epoxy-(4Z,7Z)-hexadecadienoic acid [cytosol] + acetyl-CoA [cytosol] + AMP [cytosol] + 2 H+ [cytosol] + H2O2 [cytosol] + NADH [cytosol] + PPi [cytosol]
   Genes: SLC27A1

215. (No10) (HMR_1069No10)
   1.4172e-06 prot_P51659 [extracellular] + pmet_HMR_1069 [cytosol] -> 10,11-epoxy-(4Z,7Z)-hexadecadienoic acid [cytosol] + acetyl-CoA [cytosol] + AMP [cytosol] + 2 H+ [cytosol] + H2O2 [cytosol] + NADH [cytosol] + PPi [cytosol]
   Genes: HSD17B4

216. (No11) (HMR_1069No11)
   1.8769e-05 prot_P55084 [extracellular] + pmet_HMR_1069 [cytosol] -> 10,11-epoxy-(4Z,7Z)-hexadecadienoic acid [cytosol] + acetyl-CoA [cytosol] + AMP [cytosol] + 2 H+ [cytosol] + H2O2 [cytosol] + NADH [cytosol] + PPi [cytosol]
   Genes: HADHB

217. (No12) (HMR_1069No12)
   1.5288e-07 prot_Q16836 [extracellular] + pmet_HMR_1069 [cytosol] -> 10,11-epoxy-(4Z,7Z)-hexadecadienoic acid [cytosol] + acetyl-CoA [cytosol] + AMP [cytosol] + 2 H+ [cytosol] + H2O2 [cytosol] + NADH [cytosol] + PPi [cytosol]
   Genes: HADH

218. (No13) (HMR_1069No13)
   4.6296e-05 prot_Q5K4L6 [extracellular] + pmet_HMR_1069 [cytosol] -> 10,11-epoxy-(4Z,7Z)-hexadecadienoic acid [cytosol] + acetyl-CoA [cytosol] + AMP [cytosol] + 2 H+ [cytosol] + H2O2 [cytosol] + NADH [cytosol] + PPi [cytosol]
   Genes: SLC27A3

219. (No14) (HMR_1069No14)
   4.6296e-05 prot_Q4L235 [extracellular] + pmet_HMR_1069 [cytosol] -> 10,11-epoxy-(4Z,7Z)-hexadecadienoic acid [cytosol] + acetyl-CoA [cytosol] + AMP [cytosol] + 2 H+ [cytosol] + H2O2 [cytosol] + NADH [cytosol] + PPi [cytosol]
   Genes: AASDH

220. (No15) (HMR_1069No15)
   12.8601 prot_Q15067 [extracellular] + pmet_HMR_1069 [cytosol] -> 10,11-epoxy-(4Z,7Z)-hexadecadienoic acid [cytosol] + acetyl-CoA [cytosol] + AMP [cytosol] + 2 H+ [cytosol] + H2O2 [cytosol] + NADH [cytosol] + PPi [cytosol]
   Genes: ACOX1

221. (No16) (HMR_1069No16)
   4.6296e-05 prot_Q96CM8 [extracellular] + pmet_HMR_1069 [cytosol] -> 10,11-epoxy-(4Z,7Z)-hexadecadienoic acid [cytosol] + acetyl-CoA [cytosol] + AMP [cytosol] + 2 H+ [cytosol] + H2O2 [cytosol] + NADH [cytosol] + PPi [cytosol]
   Genes: ACSF2

222. (No17) (HMR_1069No17)
   4.6296e-05 prot_Q6P1M0 [extracellular] + pmet_HMR_1069 [cytosol] -> 10,11-epoxy-(4Z,7Z)-hexadecadienoic acid [cytosol] + acetyl-CoA [cytosol] + AMP [cytosol] + 2 H+ [cytosol] + H2O2 [cytosol] + NADH [cytosol] + PPi [cytosol]
   Genes: SLC27A4

223. (No18) (HMR_1069No18)
   1.8769e-05 prot_P42765 [extracellular] + pmet_HMR_1069 [cytosol] -> 10,11-epoxy-(4Z,7Z)-hexadecadienoic acid [cytosol] + acetyl-CoA [cytosol] + AMP [cytosol] + 2 H+ [cytosol] + H2O2 [cytosol] + NADH [cytosol] + PPi [cytosol]
   Genes: ACAA2

224. (No19) (HMR_1069No19)
   4.6296e-05 prot_Q4G176 [extracellular] + pmet_HMR_1069 [cytosol] -> 10,11-epoxy-(4Z,7Z)-hexadecadienoic acid [cytosol] + acetyl-CoA [cytosol] + AMP [cytosol] + 2 H+ [cytosol] + H2O2 [cytosol] + NADH [cytosol] + PPi [cytosol]
   Genes: ACSF3

225. (No20) (HMR_1069No20)
   8.4175e-07 prot_Q8N9L9 [extracellular] + pmet_HMR_1069 [cytosol] -> 10,11-epoxy-(4Z,7Z)-hexadecadienoic acid [cytosol] + acetyl-CoA [cytosol] + AMP [cytosol] + 2 H+ [cytosol] + H2O2 [cytosol] + NADH [cytosol] + PPi [cytosol]
   Genes: ACOT4

226. (No21) (HMR_1069No21)
   4.5612e-06 prot_Q9UHK6 [extracellular] + pmet_HMR_1069 [cytosol] -> 10,11-epoxy-(4Z,7Z)-hexadecadienoic acid [cytosol] + acetyl-CoA [cytosol] + AMP [cytosol] + 2 H+ [cytosol] + H2O2 [cytosol] + NADH [cytosol] + PPi [cytosol]
   Genes: AMACR

227. (No2) (HMR_1068No2)
   1.5288e-07 prot_Q99714 [extracellular] + pmet_HMR_1068 [cytosol] -> 12,13-epoxy-(6Z,9Z)-octadecadienoic acid [cytosol] + acetyl-CoA [cytosol] + AMP [cytosol] + H2O2 [cytosol] + NADH [cytosol] + PPi [cytosol]
   Genes: HSD17B10

228. (No3) (HMR_1068No3)
   2.3837e-06 prot_P40939 [extracellular] + pmet_HMR_1068 [cytosol] -> 12,13-epoxy-(6Z,9Z)-octadecadienoic acid [cytosol] + acetyl-CoA [cytosol] + AMP [cytosol] + H2O2 [cytosol] + NADH [cytosol] + PPi [cytosol]
   Genes: HADHA

229. (No4) (HMR_1068No4)
   12.8601 prot_O15254 [extracellular] + pmet_HMR_1068 [cytosol] -> 12,13-epoxy-(6Z,9Z)-octadecadienoic acid [cytosol] + acetyl-CoA [cytosol] + AMP [cytosol] + H2O2 [cytosol] + NADH [cytosol] + PPi [cytosol]
   Genes: ACOX3

230. (No5) (HMR_1068No5)
   8.4175e-07 prot_O00154 [extracellular] + pmet_HMR_1068 [cytosol] -> 12,13-epoxy-(6Z,9Z)-octadecadienoic acid [cytosol] + acetyl-CoA [cytosol] + AMP [cytosol] + H2O2 [cytosol] + NADH [cytosol] + PPi [cytosol]
   Genes: ACOT7

231. (No6) (HMR_1068No6)
   1.5964e-07 prot_O14734 [extracellular] + pmet_HMR_1068 [cytosol] -> 12,13-epoxy-(6Z,9Z)-octadecadienoic acid [cytosol] + acetyl-CoA [cytosol] + AMP [cytosol] + H2O2 [cytosol] + NADH [cytosol] + PPi [cytosol]
   Genes: ACOT8

232. (No7) (HMR_1068No7)
   8.4175e-07 prot_P49753 [extracellular] + pmet_HMR_1068 [cytosol] -> 12,13-epoxy-(6Z,9Z)-octadecadienoic acid [cytosol] + acetyl-CoA [cytosol] + AMP [cytosol] + H2O2 [cytosol] + NADH [cytosol] + PPi [cytosol]
   Genes: ACOT2

233. (No8) (HMR_1068No8)
   4.9017e-08 prot_P30084 [extracellular] + pmet_HMR_1068 [cytosol] -> 12,13-epoxy-(6Z,9Z)-octadecadienoic acid [cytosol] + acetyl-CoA [cytosol] + AMP [cytosol] + H2O2 [cytosol] + NADH [cytosol] + PPi [cytosol]
   Genes: ECHS1

234. (No9) (HMR_1068No9)
   4.6296e-05 prot_Q6PCB7 [extracellular] + pmet_HMR_1068 [cytosol] -> 12,13-epoxy-(6Z,9Z)-octadecadienoic acid [cytosol] + acetyl-CoA [cytosol] + AMP [cytosol] + H2O2 [cytosol] + NADH [cytosol] + PPi [cytosol]
   Genes: SLC27A1

235. (No10) (HMR_1068No10)
   1.4172e-06 prot_P51659 [extracellular] + pmet_HMR_1068 [cytosol] -> 12,13-epoxy-(6Z,9Z)-octadecadienoic acid [cytosol] + acetyl-CoA [cytosol] + AMP [cytosol] + H2O2 [cytosol] + NADH [cytosol] + PPi [cytosol]
   Genes: HSD17B4

236. (No11) (HMR_1068No11)
   1.8769e-05 prot_P55084 [extracellular] + pmet_HMR_1068 [cytosol] -> 12,13-epoxy-(6Z,9Z)-octadecadienoic acid [cytosol] + acetyl-CoA [cytosol] + AMP [cytosol] + H2O2 [cytosol] + NADH [cytosol] + PPi [cytosol]
   Genes: HADHB

237. (No12) (HMR_1068No12)
   1.5288e-07 prot_Q16836 [extracellular] + pmet_HMR_1068 [cytosol] -> 12,13-epoxy-(6Z,9Z)-octadecadienoic acid [cytosol] + acetyl-CoA [cytosol] + AMP [cytosol] + H2O2 [cytosol] + NADH [cytosol] + PPi [cytosol]
   Genes: HADH

238. (No13) (HMR_1068No13)
   4.6296e-05 prot_Q5K4L6 [extracellular] + pmet_HMR_1068 [cytosol] -> 12,13-epoxy-(6Z,9Z)-octadecadienoic acid [cytosol] + acetyl-CoA [cytosol] + AMP [cytosol] + H2O2 [cytosol] + NADH [cytosol] + PPi [cytosol]
   Genes: SLC27A3

239. (No14) (HMR_1068No14)
   4.6296e-05 prot_Q4L235 [extracellular] + pmet_HMR_1068 [cytosol] -> 12,13-epoxy-(6Z,9Z)-octadecadienoic acid [cytosol] + acetyl-CoA [cytosol] + AMP [cytosol] + H2O2 [cytosol] + NADH [cytosol] + PPi [cytosol]
   Genes: AASDH

240. (No15) (HMR_1068No15)
   12.8601 prot_Q15067 [extracellular] + pmet_HMR_1068 [cytosol] -> 12,13-epoxy-(6Z,9Z)-octadecadienoic acid [cytosol] + acetyl-CoA [cytosol] + AMP [cytosol] + H2O2 [cytosol] + NADH [cytosol] + PPi [cytosol]
   Genes: ACOX1

241. (No16) (HMR_1068No16)
   4.6296e-05 prot_Q96CM8 [extracellular] + pmet_HMR_1068 [cytosol] -> 12,13-epoxy-(6Z,9Z)-octadecadienoic acid [cytosol] + acetyl-CoA [cytosol] + AMP [cytosol] + H2O2 [cytosol] + NADH [cytosol] + PPi [cytosol]
   Genes: ACSF2

242. (No17) (HMR_1068No17)
   4.6296e-05 prot_Q6P1M0 [extracellular] + pmet_HMR_1068 [cytosol] -> 12,13-epoxy-(6Z,9Z)-octadecadienoic acid [cytosol] + acetyl-CoA [cytosol] + AMP [cytosol] + H2O2 [cytosol] + NADH [cytosol] + PPi [cytosol]
   Genes: SLC27A4

243. (No18) (HMR_1068No18)
   1.8769e-05 prot_P42765 [extracellular] + pmet_HMR_1068 [cytosol] -> 12,13-epoxy-(6Z,9Z)-octadecadienoic acid [cytosol] + acetyl-CoA [cytosol] + AMP [cytosol] + H2O2 [cytosol] + NADH [cytosol] + PPi [cytosol]
   Genes: ACAA2

244. (No19) (HMR_1068No19)
   4.6296e-05 prot_Q4G176 [extracellular] + pmet_HMR_1068 [cytosol] -> 12,13-epoxy-(6Z,9Z)-octadecadienoic acid [cytosol] + acetyl-CoA [cytosol] + AMP [cytosol] + H2O2 [cytosol] + NADH [cytosol] + PPi [cytosol]
   Genes: ACSF3

245. (No20) (HMR_1068No20)
   8.4175e-07 prot_Q8N9L9 [extracellular] + pmet_HMR_1068 [cytosol] -> 12,13-epoxy-(6Z,9Z)-octadecadienoic acid [cytosol] + acetyl-CoA [cytosol] + AMP [cytosol] + H2O2 [cytosol] + NADH [cytosol] + PPi [cytosol]
   Genes: ACOT4

246. (No21) (HMR_1068No21)
   4.5612e-06 prot_Q9UHK6 [extracellular] + pmet_HMR_1068 [cytosol] -> 12,13-epoxy-(6Z,9Z)-octadecadienoic acid [cytosol] + acetyl-CoA [cytosol] + AMP [cytosol] + H2O2 [cytosol] + NADH [cytosol] + PPi [cytosol]
   Genes: AMACR

247. (No2) (HMR_0954No2)
   2.1786e-05 prot_Q16678 [extracellular] + pmet_HMR_0954 [cytosol] -> 14,15-EET [cytosol] + H2O [cytosol] + NADP+ [cytosol]
   Genes: CYP1B1

248. (No3) (HMR_0954No3)
   2.1786e-05 prot_P04798 [extracellular] + pmet_HMR_0954 [cytosol] -> 14,15-EET [cytosol] + H2O [cytosol] + NADP+ [cytosol]
   Genes: CYP1A1

249. (No4) (HMR_0954No4)
   2.1786e-05 prot_Q7Z449 [extracellular] + pmet_HMR_0954 [cytosol] -> 14,15-EET [cytosol] + H2O [cytosol] + NADP+ [cytosol]
   Genes: CYP2U1

250. (No5) (HMR_0954No5)
   2.1786e-05 prot_Q96SQ9 [extracellular] + pmet_HMR_0954 [cytosol] -> 14,15-EET [cytosol] + H2O [cytosol] + NADP+ [cytosol]
   Genes: CYP2S1

251. (arm) (arm_HMR_0955)
   arachidonate + FADH2 + O2 -> pmet_HMR_0955  (cytosol)
   Genes: CYP2E1 or CYP1B1 or CYP1A1 or CYP2U1 or CYP2S1

252. (No1) (HMR_0955No1)
   1.7147e-05 prot_P05181 [extracellular] + pmet_HMR_0955 [cytosol] -> 14,15-EET [cytosol] + FAD [cytosol] + H2O [cytosol]
   Genes: CYP2E1

253. (No2) (HMR_0955No2)
   2.2694e-06 prot_Q16678 [extracellular] + pmet_HMR_0955 [cytosol] -> 14,15-EET [cytosol] + FAD [cytosol] + H2O [cytosol]
   Genes: CYP1B1

254. (No3) (HMR_0955No3)
   2.2694e-06 prot_P04798 [extracellular] + pmet_HMR_0955 [cytosol] -> 14,15-EET [cytosol] + FAD [cytosol] + H2O [cytosol]
   Genes: CYP1A1

255. (No4) (HMR_0955No4)
   2.2694e-06 prot_Q7Z449 [extracellular] + pmet_HMR_0955 [cytosol] -> 14,15-EET [cytosol] + FAD [cytosol] + H2O [cytosol]
   Genes: CYP2U1

256. (No5) (HMR_0955No5)
   2.2694e-06 prot_Q96SQ9 [extracellular] + pmet_HMR_0955 [cytosol] -> 14,15-EET [cytosol] + FAD [cytosol] + H2O [cytosol]
   Genes: CYP2S1

257. (arm) (arm_HMR_0956)
   arachidonate + FADH2 + O2 -> pmet_HMR_0956  (endoplasmic reticulum)
   Genes: CYP2E1 or CYP1B1 or CYP1A1 or CYP2U1 or CYP2S1

258. (No1) (HMR_0956No1)
   1.7147e-05 prot_P05181 [extracellular] + pmet_HMR_0956 [endoplasmic reticulum] -> 14,15-EET [endoplasmic reticulum] + FAD [endoplasmic reticulum] + H2O [endoplasmic reticulum]
   Genes: CYP2E1

259. (No2) (HMR_0956No2)
   2.2694e-06 prot_Q16678 [extracellular] + pmet_HMR_0956 [endoplasmic reticulum] -> 14,15-EET [endoplasmic reticulum] + FAD [endoplasmic reticulum] + H2O [endoplasmic reticulum]
   Genes: CYP1B1

260. (No3) (HMR_0956No3)
   2.2694e-06 prot_P04798 [extracellular] + pmet_HMR_0956 [endoplasmic reticulum] -> 14,15-EET [endoplasmic reticulum] + FAD [endoplasmic reticulum] + H2O [endoplasmic reticulum]
   Genes: CYP1A1

261. (No4) (HMR_0956No4)
   2.2694e-06 prot_Q7Z449 [extracellular] + pmet_HMR_0956 [endoplasmic reticulum] -> 14,15-EET [endoplasmic reticulum] + FAD [endoplasmic reticulum] + H2O [endoplasmic reticulum]
   Genes: CYP2U1

262. (No5) (HMR_0956No5)
   2.2694e-06 prot_Q96SQ9 [extracellular] + pmet_HMR_0956 [endoplasmic reticulum] -> 14,15-EET [endoplasmic reticulum] + FAD [endoplasmic reticulum] + H2O [endoplasmic reticulum]
   Genes: CYP2S1

263. (No1) (HMR_0958No1)
   arachidonate [cytosol] + O2 [cytosol] + 0.034722 prot_P09917 [extracellular] -> 5(S)-HPETE [cytosol]
   Genes: ALOX5

264. (No1) (HMR_0959No1)
   5(S)-HPETE [cytosol] + 0.034722 prot_P09917 [extracellular] -> H2O [cytosol] + leukotriene A4 [cytosol]
   Genes: ALOX5

265. (arm) (arm_HMR_0960)
   5(S)-HPETE + 2 GSH -> pmet_HMR_0960  (cytosol)
   Genes: GPX7 or PRDX6 or GPX8 or GPX4 or GPX2 or GPX3 or GPX1

266. (No1) (HMR_0960No1)
   1.3607e-06 prot_Q96SL4 [extracellular] + pmet_HMR_0960 [cytosol] -> 5(S)-HETE [cytosol] + GSSG [cytosol] + H2O [cytosol]
   Genes: GPX7

267. (No1) (HMR_0971No1)
   5(S)-HETE [cytosol] + 2 H+ [cytosol] + O2 [cytosol] + 0.034722 prot_P09917 [extracellular] -> 5,15-DiHETE [cytosol] + H2O [cytosol]
   Genes: ALOX5

268. (arm) (arm_HMR_0973)
   5(S)-HETE + NADP+ -> pmet_HMR_0973  (cytosol)
   Genes: DHRS4 or CBR1 or CBR3

269. (No1) (HMR_0973No1)
   1.1431e-06 prot_Q9BTZ2 [extracellular] + pmet_HMR_0973 [cytosol] -> 5-oxo-ETE [cytosol] + H+ [cytosol] + NADPH [cytosol]
   Genes: DHRS4

270. (reversible) (arm) (arm_HMR_0973_REV)
   5-oxo-ETE + H+ + NADPH -> pmet_HMR_0973_REV  (cytosol)
   Genes: DHRS4 or CBR1 or CBR3

271. (reversible) (No1) (HMR_0973_REVNo1)
   1.5518e-06 prot_Q9BTZ2 [extracellular] + pmet_HMR_0973_REV [cytosol] -> 5(S)-HETE [cytosol] + NADP+ [cytosol]
   Genes: DHRS4

272. (reversible) (No2) (HMR_0973_REVNo2)
   1.5518e-06 prot_P16152 [extracellular] + pmet_HMR_0973_REV [cytosol] -> 5(S)-HETE [cytosol] + NADP+ [cytosol]
   Genes: CBR1

273. (reversible) (No3) (HMR_0973_REVNo3)
   1.5518e-06 prot_O75828 [extracellular] + pmet_HMR_0973_REV [cytosol] -> 5(S)-HETE [cytosol] + NADP+ [cytosol]
   Genes: CBR3

274. (No2) (HMR_0973No2)
   1.1431e-06 prot_P16152 [extracellular] + pmet_HMR_0973 [cytosol] -> 5-oxo-ETE [cytosol] + H+ [cytosol] + NADPH [cytosol]
   Genes: CBR1

275. (No3) (HMR_0973No3)
   1.1431e-06 prot_O75828 [extracellular] + pmet_HMR_0973 [cytosol] -> 5-oxo-ETE [cytosol] + H+ [cytosol] + NADPH [cytosol]
   Genes: CBR3

276. (No2) (HMR_0960No2)
   1.3275e-08 prot_P30041 [extracellular] + pmet_HMR_0960 [cytosol] -> 5(S)-HETE [cytosol] + GSSG [cytosol] + H2O [cytosol]
   Genes: PRDX6

277. (No3) (HMR_0960No3)
   1.3607e-06 prot_Q8TED1 [extracellular] + pmet_HMR_0960 [cytosol] -> 5(S)-HETE [cytosol] + GSSG [cytosol] + H2O [cytosol]
   Genes: GPX8

278. (No4) (HMR_0960No4)
   3.0525e-06 prot_P36969 [extracellular] + pmet_HMR_0960 [cytosol] -> 5(S)-HETE [cytosol] + GSSG [cytosol] + H2O [cytosol]
   Genes: GPX4

279. (No5) (HMR_0960No5)
   1.3607e-06 prot_P18283 [extracellular] + pmet_HMR_0960 [cytosol] -> 5(S)-HETE [cytosol] + GSSG [cytosol] + H2O [cytosol]
   Genes: GPX2

280. (No6) (HMR_0960No6)
   1.3607e-06 prot_P22352 [extracellular] + pmet_HMR_0960 [cytosol] -> 5(S)-HETE [cytosol] + GSSG [cytosol] + H2O [cytosol]
   Genes: GPX3

281. (No7) (HMR_0960No7)
   1.3607e-06 prot_P07203 [extracellular] + pmet_HMR_0960 [cytosol] -> 5(S)-HETE [cytosol] + GSSG [cytosol] + H2O [cytosol]
   Genes: GPX1

282. (arm) (arm_HMR_0963)
   5(S)-HPETE + 2 GSH -> pmet_HMR_0963  (mitochondria)
   Genes: GPX7 or PRDX6 or GPX8 or GPX4 or GPX2 or GPX3 or GPX1

283. (No1) (HMR_0963No1)
   1.3607e-06 prot_Q96SL4 [extracellular] + pmet_HMR_0963 [mitochondria] -> 5(S)-HETE [mitochondria] + GSSG [mitochondria] + H2O [mitochondria]
   Genes: GPX7

284. Carbonyl Reductase (NADPH) (No1) (RE3476MNo1)
   5(S)-HETE [mitochondria] + NADP+ [mitochondria] + 1.1431e-06 prot_Q9BTZ2 [extracellular] -> H+ [mitochondria] + NADPH [mitochondria] + 5-oxo-ETE [mitochondria]
   Genes: DHRS4

285. Arachidonate 12-Lipoxygenase (RE3526M), EC 1.13.11.31
   O2 + 2 5-oxo-ETE -> 2 5-oxo-12-HETE  (mitochondria)

286. Carbonyl Reductase (NADPH) (reversible) (No1) (RE3470M_REVNo1)
   H+ [mitochondria] + NADPH [mitochondria] + 5-oxo-12-HETE [mitochondria] + 1.5518e-06 prot_Q9BTZ2 [extracellular] -> leukotriene B4 [mitochondria] + NADP+ [mitochondria]
   Genes: DHRS4

287. Carbonyl Reductase (NADPH) (No1) (RE3470MNo1)
   leukotriene B4 [mitochondria] + NADP+ [mitochondria] + 1.1431e-06 prot_Q9BTZ2 [extracellular] -> H+ [mitochondria] + NADPH [mitochondria] + 5-oxo-12-HETE [mitochondria]
   Genes: DHRS4

288. Carbonyl Reductase (NADPH) (reversible) (No1) (RE3476M_REVNo1)
   H+ [mitochondria] + NADPH [mitochondria] + 5-oxo-ETE [mitochondria] + 1.5518e-06 prot_Q9BTZ2 [extracellular] -> 5(S)-HETE [mitochondria] + NADP+ [mitochondria]
   Genes: DHRS4

289. (No2) (HMR_0963No2)
   1.3275e-08 prot_P30041 [extracellular] + pmet_HMR_0963 [mitochondria] -> 5(S)-HETE [mitochondria] + GSSG [mitochondria] + H2O [mitochondria]
   Genes: PRDX6

290. (No3) (HMR_0963No3)
   1.3607e-06 prot_Q8TED1 [extracellular] + pmet_HMR_0963 [mitochondria] -> 5(S)-HETE [mitochondria] + GSSG [mitochondria] + H2O [mitochondria]
   Genes: GPX8

291. (No4) (HMR_0963No4)
   3.0525e-06 prot_P36969 [extracellular] + pmet_HMR_0963 [mitochondria] -> 5(S)-HETE [mitochondria] + GSSG [mitochondria] + H2O [mitochondria]
   Genes: GPX4

292. (No5) (HMR_0963No5)
   1.3607e-06 prot_P18283 [extracellular] + pmet_HMR_0963 [mitochondria] -> 5(S)-HETE [mitochondria] + GSSG [mitochondria] + H2O [mitochondria]
   Genes: GPX2

293. (No6) (HMR_0963No6)
   1.3607e-06 prot_P22352 [extracellular] + pmet_HMR_0963 [mitochondria] -> 5(S)-HETE [mitochondria] + GSSG [mitochondria] + H2O [mitochondria]
   Genes: GPX3

294. (No7) (HMR_0963No7)
   1.3607e-06 prot_P07203 [extracellular] + pmet_HMR_0963 [mitochondria] -> 5(S)-HETE [mitochondria] + GSSG [mitochondria] + H2O [mitochondria]
   Genes: GPX1

295. (arm) (arm_HMR_0995)
   arachidonate + H+ + NADPH + O2 -> pmet_HMR_0995  (cytosol)
   Genes: PTGS2 or PTGS1

296. (No1) (HMR_0995No1)
   5.2659e-08 prot_P35354 [extracellular] + pmet_HMR_0995 [cytosol] -> 15(R)-HETE [cytosol] + H2O [cytosol] + NADP+ [cytosol]
   Genes: PTGS2

297. (No2) (HMR_0995No2)
   5.2659e-08 prot_P23219 [extracellular] + pmet_HMR_0995 [cytosol] -> 15(R)-HETE [cytosol] + H2O [cytosol] + NADP+ [cytosol]
   Genes: PTGS1

298. (arm) (arm_HMR_0997)
   arachidonate + H+ + NADPH + O2 -> pmet_HMR_0997  (endoplasmic reticulum)
   Genes: PTGS2 or PTGS1

299. (No1) (HMR_0997No1)
   5.2659e-08 prot_P35354 [extracellular] + pmet_HMR_0997 [endoplasmic reticulum] -> 15(R)-HETE [endoplasmic reticulum] + H2O [endoplasmic reticulum] + NADP+ [endoplasmic reticulum]
   Genes: PTGS2

300. (No2) (HMR_0997No2)
   5.2659e-08 prot_P23219 [extracellular] + pmet_HMR_0997 [endoplasmic reticulum] -> 15(R)-HETE [endoplasmic reticulum] + H2O [endoplasmic reticulum] + NADP+ [endoplasmic reticulum]
   Genes: PTGS1

301. (arm) (arm_HMR_3015)
   arachidonyl-CoA + H2O -> pmet_HMR_3015  (peroxisome)
   Genes: ACOT7 or ACOT2 or PPT1 or ACOT4 or PPT2 or EGFL8

302. (No1) (HMR_3015No1)
   8.4175e-07 prot_O00154 [extracellular] + pmet_HMR_3015 [peroxisome] -> arachidonate [peroxisome] + CoA [peroxisome] + H+ [peroxisome]
   Genes: ACOT7

303. (arm) (arm_HMR_0996)
   arachidonate + H+ + NADPH + O2 -> pmet_HMR_0996  (peroxisome)
   Genes: PTGS2 or PTGS1

304. (No1) (HMR_0996No1)
   5.2659e-08 prot_P35354 [extracellular] + pmet_HMR_0996 [peroxisome] -> 15(R)-HETE [peroxisome] + H2O [peroxisome] + NADP+ [peroxisome]
   Genes: PTGS2

305. (No1) (HMR_0999No1)
   15(R)-HETE [peroxisome] + O2 [peroxisome] + 0.034722 prot_P09917 [extracellular] -> (5S,6S)-epoxy-(15R)-hydroxy-ETE [peroxisome] + H2O [peroxisome]
   Genes: ALOX5

306. (No1) (HMR_1003No1)
   (5S,6S)-epoxy-(15R)-hydroxy-ETE [peroxisome] + H2O [peroxisome] + 0.00020745 prot_P07099 [extracellular] -> 15-epi-lipoxin A4 [peroxisome]
   Genes: EPHX1

307. (reversible) (No1) (HMR_1003_REVNo1)
   15-epi-lipoxin A4 [peroxisome] + 0.00020745 prot_P07099 [extracellular] -> (5S,6S)-epoxy-(15R)-hydroxy-ETE [peroxisome] + H2O [peroxisome]
   Genes: EPHX1

308. (No1) (HMR_1007No1)
   (5S,6S)-epoxy-(15R)-hydroxy-ETE [peroxisome] + H2O [peroxisome] + 0.00020745 prot_P07099 [extracellular] -> 15-epi-lipoxin B4 [peroxisome]
   Genes: EPHX1

309. (reversible) (No1) (HMR_1007_REVNo1)
   15-epi-lipoxin B4 [peroxisome] + 0.00020745 prot_P07099 [extracellular] -> (5S,6S)-epoxy-(15R)-hydroxy-ETE [peroxisome] + H2O [peroxisome]
   Genes: EPHX1

310. (No2) (HMR_0996No2)
   5.2659e-08 prot_P23219 [extracellular] + pmet_HMR_0996 [peroxisome] -> 15(R)-HETE [peroxisome] + H2O [peroxisome] + NADP+ [peroxisome]
   Genes: PTGS1

311. (No2) (HMR_3015No2)
   8.4175e-07 prot_P49753 [extracellular] + pmet_HMR_3015 [peroxisome] -> arachidonate [peroxisome] + CoA [peroxisome] + H+ [peroxisome]
   Genes: ACOT2

312. (No3) (HMR_3015No3)
   2.442e-05 prot_P50897 [extracellular] + pmet_HMR_3015 [peroxisome] -> arachidonate [peroxisome] + CoA [peroxisome] + H+ [peroxisome]
   Genes: PPT1

313. (No4) (HMR_3015No4)
   8.4175e-07 prot_Q8N9L9 [extracellular] + pmet_HMR_3015 [peroxisome] -> arachidonate [peroxisome] + CoA [peroxisome] + H+ [peroxisome]
   Genes: ACOT4

314. (No5) (HMR_3015No5)
   1.5964e-07 prot_Q9UMR5 [extracellular] + pmet_HMR_3015 [peroxisome] -> arachidonate [peroxisome] + CoA [peroxisome] + H+ [peroxisome]
   Genes: PPT2

315. HMR 0979 (HMR_0979)
   5-oxo-12-HETE -> 5-oxo-6-trans-LTB4  (cytosol)

316. (reversible) (HMR_0979_REV)
   5-oxo-6-trans-LTB4 -> 5-oxo-12-HETE  (cytosol)

317. (reversible) (arm) (arm_HMR_0980_REV)
   5-oxo-12-HETE + H+ + NADPH -> pmet_HMR_0980_REV  (cytosol)
   Genes: DHRS4 or CBR1 or CBR3

318. (reversible) (No1) (HMR_0980_REVNo1)
   1.5518e-06 prot_Q9BTZ2 [extracellular] + pmet_HMR_0980_REV [cytosol] -> 5,12-DiHETE [cytosol] + NADP+ [cytosol]
   Genes: DHRS4

319. (arm) (arm_HMR_0980)
   5,12-DiHETE + NADP+ -> pmet_HMR_0980  (cytosol)
   Genes: DHRS4 or CBR1 or CBR3

320. (No1) (HMR_0980No1)
   1.1431e-06 prot_Q9BTZ2 [extracellular] + pmet_HMR_0980 [cytosol] -> 5-oxo-12-HETE [cytosol] + H+ [cytosol] + NADPH [cytosol]
   Genes: DHRS4

321. Carbonyl Reductase (NADPH) (reversible) (arm) (arm_RE3470C_REV)
   5-oxo-12-HETE + H+ + NADPH -> pmet_RE3470C_REV  (cytosol)
   Genes: CBR1 or CBR3

322. Carbonyl Reductase (NADPH) (reversible) (No1) (RE3470C_REVNo1)
   1.5518e-06 prot_P16152 [extracellular] + pmet_RE3470C_REV [cytosol] -> leukotriene B4 [cytosol] + NADP+ [cytosol]
   Genes: CBR1

323. Carbonyl Reductase (NADPH) (arm) (arm_RE3470C)
   leukotriene B4 + NADP+ -> pmet_RE3470C  (cytosol)
   Genes: CBR1 or CBR3

324. Carbonyl Reductase (NADPH) (No1) (RE3470CNo1)
   1.1431e-06 prot_P16152 [extracellular] + pmet_RE3470C [cytosol] -> 5-oxo-12-HETE [cytosol] + H+ [cytosol] + NADPH [cytosol]
   Genes: CBR1

325. Carbonyl Reductase (NADPH) (No2) (RE3470CNo2)
   1.1431e-06 prot_O75828 [extracellular] + pmet_RE3470C [cytosol] -> 5-oxo-12-HETE [cytosol] + H+ [cytosol] + NADPH [cytosol]
   Genes: CBR3

326. Carbonyl Reductase (NADPH) (reversible) (No2) (RE3470C_REVNo2)
   1.5518e-06 prot_O75828 [extracellular] + pmet_RE3470C_REV [cytosol] -> leukotriene B4 [cytosol] + NADP+ [cytosol]
   Genes: CBR3

327. (No2) (HMR_0980No2)
   1.1431e-06 prot_P16152 [extracellular] + pmet_HMR_0980 [cytosol] -> 5-oxo-12-HETE [cytosol] + H+ [cytosol] + NADPH [cytosol]
   Genes: CBR1

328. (No3) (HMR_0980No3)
   1.1431e-06 prot_O75828 [extracellular] + pmet_HMR_0980 [cytosol] -> 5-oxo-12-HETE [cytosol] + H+ [cytosol] + NADPH [cytosol]
   Genes: CBR3